Clostridium sporogenes ATCC 15579 (maitevs/proyecto_redes): Cell Envelope Biosynthesis
Organism: Clostridium sporogenes ATCC 15579
48 reactions and 26 genes.
The model file names no subsystems; reactions are grouped by the subsystem or pathway that their identifiers have in BiGG, VMH, KEGG or MetaCyc, so a group may be only a fragment of its pathway.

reaction | equation | compartment | EC | gene rule | PMID
3-oxoacyl-[acyl-carrier-protein] reductase (n-C4:0) | Acetoacetyl-ACP + H+ + NADPH <-> (R)-3-hydroxybutanoyl-ACP + NADP+ | cytosol | 1.1.1.100 | 6666666.58973.peg.1117 or 6666666.58973.peg.927 | -
3-hydroxyacyl-[acyl-carrier-protein] dehydratase (n-C4:0) | (R)-3-hydroxybutanoyl-ACP -> But-2-enoyl-ACP + H2O | cytosol | 4.2.1.58 | 6666666.58973.peg.930 | -
Enoyl-[acyl-carrier-protein] reductase (NADH) (n-C4:0) | But-2-enoyl-ACP + H+ + NADH -> Butyryl-ACP (n-C4:0ACP) + NAD+ | cytosol | 2.3.1.- | - | -
3-oxoacyl-[acyl-carrier-protein] synthase (n-C6:0) | Butyryl-ACP (n-C4:0ACP) + H+ + Malonyl-[acyl-carrier protein] -> 3-oxohexanoyl-ACP + Acyl carrier protein + CO2 | cytosol | 2.3.1.86 | (6666666.58973.peg.923 or 6666666.58973.peg.2345) and 6666666.58973.peg.928 | -
3-oxoacyl-[acyl-carrier-protein] reductase (n-C6:0) | 3-oxohexanoyl-ACP + H+ + NADPH <-> R-3-Hydroxyhexanoyl-ACP + NADP+ | cytosol | 1.1.1.100, 2.3.1.-, 2.3.1.85 | 6666666.58973.peg.1117 or 6666666.58973.peg.927 | -
3-hydroxyacyl-[acyl-carrier-protein] dehydratase (n-C6:0) | R-3-Hydroxyhexanoyl-ACP -> H2O + (2E)-Hexenoyl-ACP | cytosol | 2.3.1.-, 2.3.1.85, 2.3.1.86 | 6666666.58973.peg.930 | -
Enoyl-[acyl-carrier-protein] reductase (NADH) (n-C6:0) | H+ + NADH + (2E)-Hexenoyl-ACP -> Hexanoyl-ACP (n-C6:0ACP) + NAD+ | cytosol | 2.3.1.- | - | -
3-oxoacyl-[acyl-carrier-protein] synthase (n-C8:0) | H+ + Hexanoyl-ACP (n-C6:0ACP) + Malonyl-[acyl-carrier protein] -> 3-oxooctanoyl-ACP + Acyl carrier protein + CO2 | cytosol | 2.3.1.86 | (6666666.58973.peg.923 or 6666666.58973.peg.2345) and 6666666.58973.peg.928 | -
3-oxoacyl-[acyl-carrier-protein] reductase (n-C8:0) | 3-oxooctanoyl-ACP + H+ + NADPH <-> (R)-3-hydroxyoctanoyl-ACP + NADP+ | cytosol | 1.1.1.100, 2.3.1.-, 2.3.1.85 | 6666666.58973.peg.1117 or 6666666.58973.peg.927 | -
3-hydroxyacyl-[acyl-carrier-protein] dehydratase (n-C8:0) | (R)-3-hydroxyoctanoyl-ACP -> H2O + (2E)-octenoyl-ACP | cytosol | 2.3.1.-, 2.3.1.85, 2.3.1.86 | 6666666.58973.peg.930 | -
Enoyl-[acyl-carrier-protein] reductase (NADH) (n-C8:0) | H+ + NADH + (2E)-octenoyl-ACP -> NAD+ + Octanoyl-ACP (n-C8:0ACP) | cytosol | 2.3.1.- | - | -
3-oxoacyl-[acyl-carrier-protein] synthase (n-C10:0) | H+ + Malonyl-[acyl-carrier protein] + Octanoyl-ACP (n-C8:0ACP) -> 3-oxodecanoyl-ACP + Acyl carrier protein + CO2 | cytosol | 2.3.1.86 | (6666666.58973.peg.923 or 6666666.58973.peg.2345) and 6666666.58973.peg.928 | -
3-oxoacyl-[acyl-carrier-protein] reductase (n-C10:0) | 3-oxodecanoyl-ACP + H+ + NADPH <-> (R)-3-hydroxydecanoyl-ACP + NADP+ | cytosol | 1.1.1.100, 2.3.1.-, 2.3.1.85 | 6666666.58973.peg.1117 or 6666666.58973.peg.927 | -
3-hydroxyacyl-[acyl-carrier-protein] dehydratase (n-C10:0) | (R)-3-hydroxydecanoyl-ACP -> H2O + (2E)-decenoyl-ACP | cytosol | 2.3.1.-, 2.3.1.85, 2.3.1.86 | 6666666.58973.peg.930 | -
Enoyl-[acyl-carrier-protein] reductase (NADH) (n-C10:0) | H+ + NADH + (2E)-decenoyl-ACP -> Decanoyl-ACP (n-C10:0ACP) + NAD+ | cytosol | 2.3.1.- | - | -
3-oxoacyl-[acyl-carrier-protein] synthase (n-C12:0) | Decanoyl-ACP (n-C10:0ACP) + H+ + Malonyl-[acyl-carrier protein] -> 3-oxododecanoyl-ACP + Acyl carrier protein + CO2 | cytosol | 2.3.1.86 | (6666666.58973.peg.923 or 6666666.58973.peg.2345) and 6666666.58973.peg.928 | -
3-oxoacyl-[acyl-carrier-protein] reductase (n-C12:0) | 3-oxododecanoyl-ACP + H+ + NADPH <-> R-3-Hydroxydodecanoyl-ACP + NADP+ | cytosol | 1.1.1.100, 2.3.1.-, 2.3.1.85 | 6666666.58973.peg.1117 or 6666666.58973.peg.927 | -
3-hydroxyacyl-[acyl-carrier-protein] dehydratase (n-C12:0) | R-3-Hydroxydodecanoyl-ACP -> H2O + (2E)-dodecenoyl-ACP | cytosol | 2.3.1.-, 2.3.1.85, 2.3.1.86 | 6666666.58973.peg.930 | -
Enoyl-[acyl-carrier-protein] reductase (NADH) (n-C12:0) | H+ + NADH + (2E)-dodecenoyl-ACP -> Dodecanoyl-ACP (n-C12:0ACP) + NAD+ | cytosol | 2.3.1.- | - | -
3-oxoacyl-[acyl-carrier-protein] synthase (n-C14:0) | Dodecanoyl-ACP (n-C12:0ACP) + H+ + Malonyl-[acyl-carrier protein] -> 3-oxotetradecanoyl-ACP + Acyl carrier protein + CO2 | cytosol | 2.3.1.86 | (6666666.58973.peg.923 or 6666666.58973.peg.2345) and 6666666.58973.peg.928 | -
3-oxoacyl-[acyl-carrier-protein] reductase (n-C14:0) | 3-oxotetradecanoyl-ACP + H+ + NADPH <-> (R)-3-hydroxytetradecanoyl-ACP + NADP+ | cytosol | 1.1.1.100, 2.3.1.-, 2.3.1.85 | 6666666.58973.peg.1117 or 6666666.58973.peg.927 | -
3-hydroxyacyl-[acyl-carrier-protein] dehydratase (n-C14:0) | (R)-3-hydroxytetradecanoyl-ACP -> H2O + (2E)-tetradecenoyl-ACP | cytosol | 2.3.1.-, 2.3.1.85, 2.3.1.86 | 6666666.58973.peg.930 | -
Enoyl-[acyl-carrier-protein] reductase (NADH) (n-C14:0) | H+ + NADH + (2E)-tetradecenoyl-ACP -> Myristoyl-ACP (n-C14:0ACP) + NAD+ | cytosol | 2.3.1.- | - | -
3-oxoacyl-[acyl-carrier-protein] synthase (n-C16:0) | H+ + Malonyl-[acyl-carrier protein] + Myristoyl-ACP (n-C14:0ACP) -> 3-oxohexadecanoyl-ACP + Acyl carrier protein + CO2 | cytosol | 2.3.1.86 | (6666666.58973.peg.923 or 6666666.58973.peg.2345) and 6666666.58973.peg.928 | -
3-oxoacyl-[acyl-carrier-protein] reductase (n-C16:0) | 3-oxohexadecanoyl-ACP + H+ + NADPH <-> (R)-3-hydroxypalmitoyl-ACP + NADP+ | cytosol | 1.1.1.100, 2.3.1.-, 2.3.1.85 | 6666666.58973.peg.1117 or 6666666.58973.peg.927 | -
3-hydroxyacyl-[acyl-carrier-protein] dehydratase (n-C16:0) | (R)-3-hydroxypalmitoyl-ACP -> H2O + (2E)-hexadecenoyl-ACP | cytosol | 2.3.1.-, 2.3.1.85, 2.3.1.86 | 6666666.58973.peg.930 | -
Enoyl-[acyl-carrier-protein] reductase (NADH) (n-C16:0) | H+ + NADH + (2E)-hexadecenoyl-ACP -> NAD+ + Palmitoyl-ACP (n-C16:0ACP) | cytosol | 1.3.1.9 | - | -
3-oxoacyl-[acyl-carrier-protein] synthase (n-C18:0) | H+ + Malonyl-[acyl-carrier protein] + Palmitoyl-ACP (n-C16:0ACP) -> 3-oxostearoyl-ACP + Acyl carrier protein + CO2 | cytosol | 2.3.1.41 | (6666666.58973.peg.923 or 6666666.58973.peg.2345) and 6666666.58973.peg.928 | -
3-oxoacyl-[acyl-carrier-protein] reductase (n-C18:0) | 3-oxostearoyl-ACP + H+ + NADPH <-> 3-hydroxyoctodecanoyl-ACP + NADP+ | cytosol | 1.1.1.100 | 6666666.58973.peg.1117 or 6666666.58973.peg.927 | -
3-hydroxyacyl-[acyl-carrier-protein] dehydratase (n-C18:0) | 3-hydroxyoctodecanoyl-ACP -> H2O + (2E)-octadecenoyl-ACP | cytosol | 2.3.1.-, 4.2.1.-, 4.2.1.61 | 6666666.58973.peg.930 | -
Enoyl-[acyl-carrier-protein] reductase (NADH) (n-C18:0) | H+ + NADH + (2E)-octadecenoyl-ACP -> NAD+ + Octadecanoyl-ACP (n-C18:0ACP) | cytosol | 1.3.1.9 | - | -
Glucosamine-1-phosphate N-acetyltransferase | Acetyl-CoA + D-Glucosamine 1-phosphate -> N-Acetyl-D-glucosamine 1-phosphate + CoA + H+ | cytosol | 2.3.1.157, 2.3.1.4 | 471871.7.2999_5_4.peg | -
UDP-N-Acetylglucosamine Diphosphorylase | N-Acetyl-D-glucosamine 1-phosphate + H+ + UTP -> Diphosphate + UDP-N-acetyl-alpha-D-glucosamine(2-) | cytosol | 2.7.7.23 | 471871.7.2999_5_4.peg | -
UDP-N-acetylglucosamine 2-epimerase | UDP-N-acetyl-alpha-D-glucosamine(2-) <-> UDP-N-acetyl-D-mannosamine | cytosol | 5.1.3.14 | 6666666.58973.peg.1772 or 6666666.58973.peg.769 | -
UDP-N-acetylglucosamine:undecaprenylphosphate N-acetylglucosamine -1-phosphate transferase | UDP-N-acetyl-alpha-D-glucosamine(2-) + Undecaprenyl phosphate -> UMP + Undecaprenyl diphospho-N-acetyl-glucosamine | cytosol | - | 6666666.58973.peg.770 | -
UDP-N-acetylglucosamine-N-acetylmuramyl-(pentapeptide)pyrophosphoryl-undecaprenol N-acetylglucosamine transferase | UDP-N-acetyl-alpha-D-glucosamine(2-) + Undecaprenyl-diphospho-N-acetylmuramoyl-L-alanyl-D-glutamyl-meso-2,6-diaminopimeloyl-D-alanyl-D-alanine -> H+ + Undecaprenyl-diphospho-N-acetylmuramoyl-(N-acetylglucosamine)-L-ala-D-glu-meso-2,6-diaminopimeloyl-D-ala-D-ala + UDP | cytosol | 2.4.1.227 | 6666666.58973.peg.2182 | -
Glutamine-Fructose-6-Phosphate Transaminase | D-Fructose 6-phosphate + L-glutamine -> D-Glucosamine 6-phosphate + L-glutamate | cytosol | 2.6.1.16 | 471871.7.135.peg | -
Phosphoglucosamine mutase | D-Glucosamine 1-phosphate <-> D-Glucosamine 6-phosphate | cytosol | 5.4.2.10 | 471871.7.125_3.peg | -
Glutamate racemase | D-Glutamate <-> L-glutamate | cytosol | 5.1.1.3 | 471871.7.2983.peg | -
Mannose-1-Phosphate Guanylyltransferase (GDP) | GDP + H+ + D-Mannose 1-phosphate -> GDP-alpha-D-mannose(2-) + phosphate | cytosol | 2.7.7.22 | 6666666.58973.peg.815 | -
UDP-N-acetylenolpyruvoylglucosamine reductase | H+ + NADPH + UDP-N-acetyl-3-O-(1-carboxyvinyl)-D-glucosamine -> NADP+ + UDP-N-acetylmuramate | cytosol | 1.3.1.98 | 6666666.58973.peg.180 | -
UDP-N-acetylmuramoyl-L-alanine synthetase | L-alanine + ATP-energy + UDP-N-acetylmuramate -> ADP + H+ + phosphate + UDP-N-acetylmuramoyl-L-alanine | cytosol | 6.3.2.8 | 6666666.58973.peg.418 or 6666666.58973.peg.983 | -
UDP-N-acetylmuramoyl-L-alanyl-D-glutamate synthetase | ATP-energy + D-Glutamate + UDP-N-acetylmuramoyl-L-alanine -> ADP + H+ + phosphate + UDP-N-acetylmuramoyl-L-alanyl-D-glutamate | cytosol | 6.3.2.9 | 6666666.58973.peg.1014 | -
UDP-N-acetylmuramoyl-L-alanyl-D-glutamyl-meso-2,6-diaminopimelate synthetase | Meso-2,6-Diaminoheptanedioate + ATP-energy + UDP-N-acetylmuramoyl-L-alanyl-D-glutamate -> ADP + H+ + phosphate + UDP-N-acetylmuramoyl-L-alanyl-D-gamma-glutamyl-meso-2,6-diaminopimelate | cytosol | 6.3.2.13 | 6666666.58973.peg.3411 | -
UDP-N-acetylmuramoyl-L-alanyl-D-glutamyl-meso-2,6-diaminopimeloyl-D-alanyl-D-alanine synthetase | D-Alanyl-D-alanine + ATP-energy + UDP-N-acetylmuramoyl-L-alanyl-D-gamma-glutamyl-meso-2,6-diaminopimelate -> ADP + H+ + phosphate + UDP-N-acetylmuramoyl-L-alanyl-D-glutamyl-meso-2,6-diaminopimeloyl-D-alanyl-D-alanine | cytosol | 6.3.2.10 | 6666666.58973.peg.3410 | -
Phospho-N-acetylmuramoyl-pentapeptide-transferase (meso-2,6-diaminopimelate) | Undecaprenyl phosphate + UDP-N-acetylmuramoyl-L-alanyl-D-glutamyl-meso-2,6-diaminopimeloyl-D-alanyl-D-alanine -> Undecaprenyl-diphospho-N-acetylmuramoyl-L-alanyl-D-glutamyl-meso-2,6-diaminopimeloyl-D-alanyl-D-alanine + UMP | cytosol | 2.7.8.13 | 6666666.58973.peg.1506 or 6666666.58973.peg.3409 | -
Undecaprenyl-diphosphatase | H2O + Undecaprenyl diphosphate -> H+ + phosphate + Undecaprenyl phosphate | cytosol | - | 6666666.58973.peg.581 or 6666666.58973.peg.475 | -
DTDPglucose 4, 6-Dehydratase | DTDP-glucose(2-) -> DTDP-4-dehydro-6-deoxy-alpha-D-glucose(2-) + H2O | cytosol | 4.2.1.46 | 6666666.58973.peg.1718 | -